# Arginine biosynthesis - Ureaplasma parvum serovar 3 SV3F4
KEGG pathway upr00220
Organism: Ureaplasma parvum serovar 3 SV3F4 (Prokaryotes > Bacteria > Mycoplasmatota > Ureaplasma)
The steps and any description are KEGG's general ones. This genome's genes are matched to them by orthology.
Only part of this genome's gene assignments is listed here.
Class: Metabolism > Amino acid metabolism

Reactions
- Urea => Ammonia + HCO3-. Urea + 2 H2O <=> HCO3- + 2 Ammonia (R13420, EC 3.5.1.5). Catalysed by urease subunit alpha: UP3_c0304; urease subunit beta: UP3_c0303; urease subunit gamma: UP3_c0302.
